Glycerophospholipid metabolism in Pseudomonas syringae pv. syringae (strain B728a)
Subsystem of Path2Models BMID000000140714, a genome-scale metabolic model of Pseudomonas syringae pv. syringae (strain B728a). It holds 21 reactions and 36 genes.
The model assigns no subsystems; reactions are grouped by the KEGG pathway of their KEGG reaction, so a group may be only a fragment of its pathway. Arrows are two-way because the pipeline did not curate directions.

1. CDP-diacylglycerol:L-serine 3-phosphatidyltransferase, EC 2.7.8.8
   H(+) + CMP + 3-sn-phosphatidyl-L-serine <=> a CDP-diacylglycerol + L-serine  (intracellular)
   Genes: Psyr_0849 or Psyr_3244 or MetaCyc_GJ94_861_MONOMER or MetaCyc_GJ94_3296_MONOMER

2. CDP-diacylglycerol:choline O-phosphatidyltransferase, EC 2.7.8.24
   H(+) + a 1,2-diacyl-sn-glycero-3-phosphocholine + CMP <=> a CDP-diacylglycerol + choline  (intracellular)
   Genes: Psyr_0866 or MetaCyc_GJ94_883_MONOMER

3. CTP:phosphatidate cytidyltransferase, EC 2.7.7.41
   H(+) + diphosphate(3-) + a CDP-diacylglycerol <=> H(+) + a 1,2-diacylglycerol-3-phosphate + CTP(3-)  (intracellular)
   Genes: Psyr_1348 or MetaCyc_GJ94_1368_MONOMER

4. acyl-CoA:1-acyl-sn-glycerol-3-phosphate 2-O-acyltransferase, EC 2.3.1.51
   a 1,2-diacylglycerol-3-phosphate + CoA <=> 1-acyl-sn-glycerol 3-phosphate + acyl-CoA  (intracellular)
   Genes: Psyr_0009 or Psyr_4049

5. acyl-CoA:sn-glycerol-3-phosphate 1-O-acyltransferase, EC 2.3.1.15
   CoA + 1-acyl-sn-glycerol 3-phosphate <=> acyl-CoA + sn-glycerol 3-phosphate(2-)  (intracellular)
   Genes: Psyr_1328 or Psyr_1645 or Psyr_4637 or MetaCyc_GJ94_1672_MONOMER or MetaCyc_GJ94_1348_MONOMER

6. sn-Glycero-3-phosphoethanolamine glycerophosphohydrolase, EC 3.1.4.2, 3.1.4.46
   H2O + sn-glycero-3-phosphoethanolamine zwitterion <=> H(+) + ethanolamine + sn-glycerol 3-phosphate(2-)  (intracellular)
   Genes: Psyr_1902 or Psyr_3242 or Psyr_4506

7. ethanolamine ammonia-lyase (acetaldehyde-forming), EC 4.3.1.7
   NH4(+) + acetaldehyde <=> ethanolamine  (intracellular)
   Genes: Psyr_0627 or Psyr_0628 or MetaCyc_GJ94_631_MONOMER or MetaCyc_GJ94_630_MONOMER

8. L-1-phosphatidylethanolamine:L-serine phosphatidyltransferase, EC 2.7.8.29
   ethanolamine + 3-sn-phosphatidyl-L-serine <=> sn-glycero-3-phosphoethanolamine zwitterion + L-serine  (intracellular)
   Genes: Psyr_0559

9. Phsophatidyl-L-serine carboxy-lyase, EC 4.1.1.65
   H(+) + 3-sn-phosphatidyl-L-serine <=> CO(2) + sn-glycero-3-phosphoethanolamine zwitterion  (intracellular)
   Genes: Psyr_0559 or MetaCyc_GJ94_560_MONOMER

10. sn-Glycerol-3-phosphate:NAD+ 2-oxidoreductase, EC 1.1.1.261, 1.1.1.8, 1.1.1.94
   H(+) + NADH(2-) + glycerone phosphate <=> sn-glycerol 3-phosphate(2-) + NAD(+)  (intracellular)
   Genes: Psyr_2022

11. sn-Glycerol-3-phosphate:NADP+ 2-oxidoreductase, EC 1.1.1.261, 1.1.1.94
   H(+) + NADPH + glycerone phosphate <=> NADP(+) + sn-glycerol 3-phosphate(2-)  (intracellular)
   Genes: Psyr_2022 or MetaCyc_GJ94_2061_MONOMER

12. sn-Glycerol-3-phosphate:(acceptor) 2-oxidoreductase, EC 1.1.5.3, 1.1.99.5
   H(+) + sn-glycerol 3-phosphate(2-) + FAD <=> H(+) + FADH2 + glycerone phosphate  (intracellular)
   Genes: Psyr_3907

13. sn-Glycero-3-phosphocholine glycerophosphohydrolase, EC 3.1.4.2, 3.1.4.46
   H2O + L-alpha-glycerophosphocholine <=> H(+) + sn-glycerol 3-phosphate(2-) + choline  (intracellular)
   Genes: Psyr_1902 or Psyr_3242 or Psyr_4506

14. CDP-diacylglycerol:sn-glycerol-3-phosphate 3-phosphatidyltransferase, EC 2.7.8.5
   H(+) + CMP + 3-(3-sn-phosphatidyl)-sn-glycerol 1-phosphate <=> a CDP-diacylglycerol + sn-glycerol 3-phosphate(2-)  (intracellular)
   Genes: Psyr_2895 or MetaCyc_GJ94_2940_MONOMER

15. CDP-diacylglycerol:phosphatidylglycerol 3-phosphatidyltransferase, EC 2.7.8.-, 2.7.8.5
   H(+) + CMP + a cardiolipin <=> a CDP-diacylglycerol + sn-glycerol 3-phosphate(2-)  (intracellular)
   Genes: Psyr_3277 or Psyr_5079 or MetaCyc_GJ94_5162_MONOMER

16. R07390, EC 2.7.8.-
   alditol + a cardiolipin <=> 2 sn-glycerol 3-phosphate(2-)  (intracellular)
   Genes: Psyr_3277 or Psyr_5079 or MetaCyc_GJ94_3329_MONOMER or MetaCyc_GJ94_5162_MONOMER

17. Phosphatidylglycerophosphate phosphohydrolase, EC 3.1.3.27
   H2O + 3-(3-sn-phosphatidyl)-sn-glycerol 1-phosphate <=> sn-glycerol 3-phosphate(2-) + phosphate  (intracellular)

18. ATP:1,2-diacylglycerol 3-phosphotransferase, EC 2.7.1.107
   H(+) + a 1,2-diacylglycerol-3-phosphate + ADP <=> ATP + 1,2-diacyl-sn-glycerol  (intracellular)
   Genes: Psyr_1385 or MetaCyc_GJ94_1405_MONOMER

19. 1,2-diacyl-sn-glycerol 3-phosphate phosphohydrolase, EC 3.1.3.4, 3.1.3.81
   1,2-diacyl-sn-glycerol + phosphate <=> a 1,2-diacylglycerol-3-phosphate + H2O  (intracellular)
   Genes: Psyr_1385

20. CTP:1,2-diacyl-sn-glycerol 3-phosphotransferase, EC 2.7.1.174
   H(+) + a 1,2-diacylglycerol-3-phosphate + CDP <=> 1,2-diacyl-sn-glycerol + CTP(3-)  (intracellular)
   Genes: Psyr_1385

21. CDP-choline:1,2-diacyl-sn-glycerol cholinephosphotransferase, EC 2.7.8.2
   H(+) + a 1,2-diacyl-sn-glycero-3-phosphocholine + CMP <=> CDP-choline(1-) + 1,2-diacyl-sn-glycerol  (intracellular)
   Genes: MetaCyc_GJ94_3099_MONOMER